One subsystem of B_fragilis_HM_20 (behzadk/ParaGEM), a genome-scale metabolic model of an organism or community that the file does not name: 24 reactions and 11 genes.
The model file names no subsystems; reactions are grouped by the subsystem or pathway that their identifiers have in BiGG, VMH, KEGG or MetaCyc, so a group may be only a fragment of its pathway.

1. Acetyl-CoA acyltransferase (hexadecanoyl-CoA), (r)
   3-Oxooctadecanoyl-CoA + CoA <=> Acetyl-CoA + Palmitoyl-CoA (n-C16:0CoA)  (cytosol)

2. Acetyl-CoA C-acetyltransferase, EC 2.3.1.9
   2 Acetyl-CoA <=> Acetoacetyl-CoA + CoA  (cytosol)

3. Acetyl-CoA carboxylase, EC 6.4.1.2
   Acetyl-CoA + ATP + Bicarbonate => ADP + H+ + Malonyl-CoA + Phosphate  (cytosol)

4. Malonyl-CoA-ACP transacylase, EC 2.3.1.86
   Acyl carrier protein + Malonyl-CoA <=> CoA + Malonyl-[acyl-carrier protein]  (cytosol)
   Genes: EFR53190_1

5. Beta-ketoacyl-ACP synthase, EC 2.3.1.86
   Acetyl-ACP + H+ + Malonyl-[acyl-carrier protein] => Acyl carrier protein + Acetoacetyl-ACP + CO2  (cytosol)
   Genes: EFR54122_1 or EFR54559_1 or EFR55661_1 or (EFR51460_1 and EFR54122_1)

6. Acetyl-CoA ACP transacylase, EC 2.3.1.86
   Acyl carrier protein + Acetyl-CoA <=> Acetyl-ACP + CoA  (cytosol)
   Genes: EFR51460_1 or EFR54122_1 or EFR54559_1 or EFR55661_1

7. Beta-ketoacyl-ACP synthase (2), EC 2.3.1.180
   Acetyl-CoA + H+ + Malonyl-[acyl-carrier protein] => Acetoacetyl-ACP + CO2 + CoA  (cytosol)
   Genes: EFR54122_1 or EFR54559_1 or EFR55265_1 or EFR55266_1 or EFR55661_1 or (EFR51460_1 and EFR54122_1)

8. 3-hydroxy-myristoyl-ACP synthesis
   Dodecanoyl-ACP (n-C12:0ACP) + 2 H+ + Malonyl-[acyl-carrier protein] + NADPH => (R)-3-Hydroxytetradecanoyl-[acyl-carrier protein] + Acyl carrier protein + CO2 + NADP+  (cytosol)
   Genes: (EFR51961_1 and EFR54122_1) or (EFR51460_1 and EFR54122_1 and EFR56030_1)

9. Malonyl-ACP decarboxylase, EC 4.1.1.87
   H+ + Malonyl-[acyl-carrier protein] => Acetyl-ACP + CO2  (cytosol)
   Genes: EFR54122_1 or EFR54559_1 or EFR55661_1

10. Acyl-CoA dehydrogenase (hexadecanoyl-CoA), EC 1.3.99.3
   FAD + Palmitoyl-CoA (n-C16:0CoA) <=> FADH2 + Trans-Hexadec-2-enoyl-CoA  (cytosol)
   Genes: EFR54793_1

11. Acyl-CoA dehydrogenase (butanoyl-CoA), EC 1.3.99.3
   Butanoyl-CoA + FAD <=> Crotonoyl-CoA + FADH2  (cytosol)
   Genes: EFR54793_1

12. Acyl-CoA dehydrogenase (hexanoyl-CoA), EC 1.3.99.3
   FAD + Hexanoyl-CoA (n-C6:0CoA) <=> FADH2 + Trans-Hex-2-enoyl-CoA  (cytosol)
   Genes: EFR54793_1

13. Acyl-CoA dehydrogenase (decanoyl-CoA), EC 1.3.99.3
   Decanoyl-CoA (n-C10:0CoA) + FAD <=> Trans-Dec-2-enoyl-CoA + FADH2  (cytosol)
   Genes: EFR54793_1

14. Acyl-CoA dehydrogenase (dodecanoyl-CoA), EC 1.3.99.3
   Dodecanoyl-CoA (n-C12:0CoA) + FAD => Trans-Dodec-2-enoyl-CoA + FADH2  (cytosol)
   Genes: EFR54793_1

15. 3-hydroxyacyl-CoA dehydratase (3-hydroxydodecanoyl-CoA), EC 4.2.1.74
   (S)-3-Hydroxydodecanoyl-CoA <=> Trans-Dodec-2-enoyl-CoA + H2O  (cytosol)

16. Acyl-CoA dehydrogenase (tetradecanoyl-CoA), EC 1.3.99.3
   FAD + Tetradecanoyl-CoA (n-C14:0CoA) <=> FADH2 + Trans-Tetradec-2-enoyl-CoA  (cytosol)
   Genes: EFR54793_1

17. 3-cis-2-trans-enoyl-CoA isomerase, EC 5.3.3.8
   Tetradecenoyl-CoA (n-C14:1CoA) <=> Trans-Tetradec-2-enoyl-CoA  (cytosol)

18. Acyl-CoA dehydrogenase (octadecanoyl-CoA)
   FAD + Stearoyl-CoA (n-C18:0CoA) <=> FADH2 + Trans-Octadec-2-enoyl-CoA  (cytosol)
   Genes: EFR54793_1

19. 3-cis-2-trans-enoyl-CoA isomerase, EC 5.3.3.8
   Octadecenoyl-CoA (n-C18:1CoA) <=> Trans-Octadec-2-enoyl-CoA  (cytosol)

20. 3-hydroxyacyl-CoA dehydratase (3-hydroxyoctadecanoyl-CoA), EC 4.2.1.134
   (S)-3-Hydroxyoctadecanoyl-CoA <=> H2O + Trans-Octadec-2-enoyl-CoA  (cytosol)

21. 3-hydroxyacyl-CoA dehydrogenase (3-oxododecanoyl-CoA), EC 1.1.1.35
   3-Oxododecanoyl-CoA + H+ + NADH <=> (S)-3-Hydroxydodecanoyl-CoA + NAD+  (cytosol)

22. 3-hydroxyacyl-CoA dehydrogenase (3-oxooctadecanoyl-CoA), peroxisomal, EC 1.1.1.35
   3-Oxooctadecanoyl-CoA + H+ + NADH <=> (S)-3-Hydroxyoctadecanoyl-CoA + NAD+  (cytosol)

23. CDP-Diacylglycerol pyrophostatase (Ecoli)
   H2O + 0.02 CDPdiacylglycerol (E coli) => CMP + 2 H+ + 0.02 Phosphatidate (E.coli)  (cytosol)

24. CDP-Diacylglycerol synthetase (Ecoli)
   CTP + H+ + 0.02 Phosphatidate (E.coli) <=> Diphosphate + 0.02 CDPdiacylglycerol (E coli)  (cytosol)
   Genes: EFR51418_1

Genes: EFR54793_1, EFR51460_1, EFR54122_1, EFR54559_1, EFR55661_1, EFR51418_1, EFR55265_1, EFR55266_1, EFR51961_1, EFR56030_1, EFR53190_1

Subsystem: Membrane Lipid Metabolism